Metabolic pathways - Marisediminicola antarctica (part 5 of 6)
KEGG pathway mant01100
Organism: Marisediminicola antarctica (Prokaryotes > Bacteria > Actinomycetota > Marisediminicola)
The steps and any description are KEGG's general ones. This genome's genes are matched to them by orthology.

[Further reactions]
Mandelonitrile <=> Prunasin. Prunasin + H2O <=> Mandelonitrile + D-Glucose (R02558, EC 3.2.1.21). Catalysed by beta-glucosidase: BHD05_00545, BHD05_01120, BHD05_06490.
Prunasin <=> Amygdalin. Prunasin + D-Glucose <=> Amygdalin + H2O (R02985, EC 3.2.1.21). Catalysed by beta-glucosidase: BHD05_00545, BHD05_01120, BHD05_06490.
Quercetin <=> Isoquercitrin. Isoquercitrin + H2O <=> Quercetin + beta-D-Glucose (R13065, EC 3.2.1.21). Catalysed by beta-glucosidase: BHD05_00545, BHD05_01120, BHD05_06490.
Itaconate <=> Itaconyl-CoA. ATP + Itaconate + CoA <=> ADP + Orthophosphate + Itaconyl-CoA (R02404, EC 6.2.1.5). Catalysed by succinyl-CoA synthetase alpha subunit: BHD05_05020; succinyl-CoA synthetase beta subunit: BHD05_05015.
D-Fructose 6-phosphate <=> D-Fructose 1,6-bisphosphate. Diphosphate + D-Fructose 6-phosphate <=> Orthophosphate + D-Fructose 1,6-bisphosphate (R00764, EC 2.7.1.90). Catalysed by ATP-dependent phosphofructokinase / diphosphate-dependent phosphofructokinase: BHD05_01555.
GTP <=> Guanosine 3'-diphosphate 5'-triphosphate. ATP + GTP <=> AMP + Guanosine 3'-diphosphate 5'-triphosphate (R00429, EC 2.7.6.5). Catalysed by GTP diphosphokinase / guanosine-3',5'-bis(diphosphate) 3'-diphosphatase: BHD05_10300.
Guanosine 3',5'-bis(diphosphate) <=> GDP. Guanosine 3',5'-bis(diphosphate) + H2O <=> GDP + Diphosphate (R00336, EC 3.1.7.2). Catalysed by GTP diphosphokinase / guanosine-3',5'-bis(diphosphate) 3'-diphosphatase: BHD05_10300.
GDP <=> GTP. GTP + Pyruvate <=> GDP + Phosphoenolpyruvate (R00430, EC 2.7.1.40). Catalysed by pyruvate kinase: BHD05_10560.
Guanine <=> GMP. GMP + Diphosphate <=> Guanine + 5-Phospho-alpha-D-ribose 1-diphosphate (R01229, EC 2.4.2.8). Catalysed by hypoxanthine phosphoribosyltransferase: BHD05_03775.
Xanthine <=> Xanthosine 5'-phosphate. Xanthosine 5'-phosphate + Diphosphate <=> Xanthine + 5-Phospho-alpha-D-ribose 1-diphosphate (R02142, EC 2.4.2.8). Catalysed by hypoxanthine phosphoribosyltransferase: BHD05_03775.
Xanthosine 5'-phosphate <=> Xanthosine. Xanthosine 5'-phosphate + H2O <=> Xanthosine + Orthophosphate (R02719, EC 3.1.3.5). Catalysed by 5'-nucleotidase: BHD05_02920, BHD05_03330; 5'-nucleotidase: BHD05_02870.
Xanthosine <=> Xanthine. Xanthosine + Orthophosphate <=> Xanthine + alpha-D-Ribose 1-phosphate (R02297, EC 2.4.2.1). Catalysed by purine-nucleoside phosphorylase: BHD05_00080.
dGTP <=> dGMP. dGTP + H2O <=> dGMP + Diphosphate (R01855, EC 3.6.1.-). Catalysed by XTP/dITP diphosphohydrolase: BHD05_07370.
dGTP <=> Deoxyguanosine. dGTP + H2O <=> Deoxyguanosine + Triphosphate (R01856, EC 3.1.5.1). Catalysed by dGTPase: BHD05_09460.
Deoxyguanosine <=> dGMP. dGMP + H2O <=> Deoxyguanosine + Orthophosphate (R01968, EC 3.1.3.5). Catalysed by 5'-nucleotidase: BHD05_02920, BHD05_03330; 5'-nucleotidase: BHD05_02870.
Deoxyguanosine <=> Guanine. Deoxyguanosine + Orthophosphate <=> Guanine + 2-Deoxy-D-ribose 1-phosphate (R01969, EC 2.4.2.1). Catalysed by purine-nucleoside phosphorylase: BHD05_00080.
Tetrahydrofolate <=> 10-Formyltetrahydrofolate. 10-Formyltetrahydrofolate + H2O <=> Formate + Tetrahydrofolate (R00944, EC 3.5.1.10). Catalysed by formyltetrahydrofolate deformylase: BHD05_05120.
Folinic acid <=> 5,10-Methenyltetrahydrofolate. ATP + Folinic acid + H+ <=> ADP + Orthophosphate + 5,10-Methenyltetrahydrofolate (R02301, EC 6.3.3.2). Catalysed by 5-formyltetrahydrofolate cyclo-ligase: BHD05_05760.
Tetrahydrofolate <=> 10-Formyltetrahydrofolate. L-Methionyl-tRNA + 10-Formyltetrahydrofolate <=> Tetrahydrofolate + N-Formylmethionyl-tRNA (R03940, EC 2.1.2.9). Catalysed by methionyl-tRNA formyltransferase: BHD05_10475.
Tetrahydrofolate <=> 5,10-Methenyltetrahydrofolate. 5'-Phosphoribosylglycinamide + 5,10-Methenyltetrahydrofolate + H2O <=> 5'-Phosphoribosyl-N-formylglycinamide + Tetrahydrofolate (R04326, EC 2.1.2.2). Catalysed by phosphoribosylglycinamide formyltransferase 1: BHD05_05030.
L-Methionine <=> Methanethiol. O-Acetyl-L-homoserine + Methanethiol <=> L-Methionine + Acetate (R00651, EC 2.5.1.49). Catalysed by O-acetylhomoserine (thiol)-lyase: BHD05_06045, BHD05_07635.
Thiosulfate <=> Sulfite. Thiosulfate + Cyanide ion <=> Sulfite + Thiocyanate (R01931, EC 2.8.1.1). Catalysed by thiosulfate/3-mercaptopyruvate sulfurtransferase: BHD05_10140, BHD05_13875; thiosulfate sulfurtransferase: BHD05_11050.
Adenylyl sulfate <=> P1,P4-Bis(5'-adenosyl)tetraphosphate. Adenylyl sulfate + ATP <=> Sulfate + P1,P4-Bis(5'-adenosyl)tetraphosphate (R01618, EC 2.7.7.53). Catalysed by ATP adenylyltransferase: BHD05_10245.
Adenosine <=> Adenine. Adenosine + Orthophosphate <=> Adenine + alpha-D-Ribose 1-phosphate (R01561, EC 2.4.2.1). Catalysed by purine-nucleoside phosphorylase: BHD05_00080.
AMP <=> Adenine. AMP + Diphosphate <=> Adenine + 5-Phospho-alpha-D-ribose 1-diphosphate (R00190, EC 2.4.2.7). Catalysed by adenine phosphoribosyltransferase: BHD05_13540.
P1,P4-Bis(5'-adenosyl)tetraphosphate <=> ADP. ADP + ATP <=> Orthophosphate + P1,P4-Bis(5'-adenosyl)tetraphosphate (R00126, EC 2.7.7.53). Catalysed by ATP adenylyltransferase: BHD05_10245.
3',5'-Cyclic AMP <=> AMP. 3',5'-Cyclic AMP + H2O <=> AMP (R00191, EC 3.1.4.53). Catalysed by 3',5'-cyclic-AMP phosphodiesterase: BHD05_13655, BHD05_14380.
dATP <=> dADP. dATP + Pyruvate <=> dADP + Phosphoenolpyruvate (R01138, EC 2.7.1.40). Catalysed by pyruvate kinase: BHD05_10560.
dADP <=> dAMP. ATP + dAMP <=> ADP + dADP (R01547, EC 2.7.4.3). Catalysed by adenylate kinase: BHD05_04745.
dAMP <=> Deoxyadenosine. dAMP + H2O <=> Deoxyadenosine + Orthophosphate (R02088, EC 3.1.3.5). Catalysed by 5'-nucleotidase: BHD05_02920, BHD05_03330; 5'-nucleotidase: BHD05_02870.
Deoxyadenosine <=> Deoxyinosine. Deoxyadenosine + H2O <=> Deoxyinosine + Ammonia (R02556, EC 3.5.4.4). Catalysed by adenosine deaminase: BHD05_00105.
Deoxyadenosine <=> Adenine. Deoxyadenosine + Orthophosphate <=> Adenine + 2-Deoxy-D-ribose 1-phosphate (R02557, EC 2.4.2.1). Catalysed by purine-nucleoside phosphorylase: BHD05_00080.
1-(5'-Phosphoribosyl)-5-amino-4-imidazolecarboxamide <=> 5-Amino-4-imidazolecarboxyamide. 1-(5'-Phosphoribosyl)-5-amino-4-imidazolecarboxamide + Diphosphate <=> 5-Amino-4-imidazolecarboxyamide + 5-Phospho-alpha-D-ribose 1-diphosphate (R04378, EC 2.4.2.7). Catalysed by adenine phosphoribosyltransferase: BHD05_13540.
Inosine <=> Hypoxanthine. Inosine + H2O <=> Hypoxanthine + D-Ribose (R01770, EC 3.2.2.2). Catalysed by inosine/uridine nucleosidase: rihB (BHD05_00120).
Hypoxanthine <=> Deoxyinosine. Deoxyinosine + Orthophosphate <=> Hypoxanthine + 2-Deoxy-D-ribose 1-phosphate (R02748, EC 2.4.2.1). Catalysed by purine-nucleoside phosphorylase: BHD05_00080.
IMP <=> Hypoxanthine. IMP + Diphosphate <=> Hypoxanthine + 5-Phospho-alpha-D-ribose 1-diphosphate (R01132, EC 2.4.2.8). Catalysed by hypoxanthine phosphoribosyltransferase: BHD05_03775.
IMP <=> GMP. IMP + Ammonia + NADP+ <=> GMP + NADPH + H+ (R01134, EC 1.7.1.7). Catalysed by GMP reductase: BHD05_07565.
Dimethylallyl diphosphate <=> tRNA containing 6-isopentenyladenosine. Dimethylallyl diphosphate + tRNA adenine <=> Diphosphate + tRNA containing 6-isopentenyladenosine (R01122, EC 2.5.1.75). Catalysed by tRNA dimethylallyltransferase: BHD05_13060.
3-Methyl-2-oxobutanoic acid <=> L-Valine. L-Valine + H2O + NAD+ <=> 3-Methyl-2-oxobutanoic acid + Ammonia + NADH + H+ (R01434, EC 1.4.1.9). Catalysed by leucine dehydrogenase: BHD05_14790.
3-Methyl-2-oxobutanoic acid <=> [Dihydrolipoyllysine-residue (2-methylpropanoyl)transferase] S-(2-methylpropanoyl)dihydrolipoyllysine. 3-Methyl-2-oxobutanoic acid + Enzyme N6-(lipoyl)lysine <=> [Dihydrolipoyllysine-residue (2-methylpropanoyl)transferase] S-(2-methylpropanoyl)dihydrolipoyllysine + CO2 (R01701, EC 1.2.4.4). Catalysed by 2-oxoisovalerate dehydrogenase E1 component subunit alpha: BHD05_02070, BHD05_13230; 2-oxoisovalerate dehydrogenase E1 component subunit beta: BHD05_02075, BHD05_13225; 2-oxoisovalerate dehydrogenase E1 component: BHD05_12675, BHD05_14875.
2-Oxobutanoate <=> 2-(alpha-Hydroxypropyl)thiamine diphosphate. 2-Oxobutanoate + Thiamin diphosphate <=> 2-(alpha-Hydroxypropyl)thiamine diphosphate + CO2 (R10996, EC 1.2.4.4). Catalysed by 2-oxoisovalerate dehydrogenase E1 component subunit alpha: BHD05_02070, BHD05_13230; 2-oxoisovalerate dehydrogenase E1 component subunit beta: BHD05_02075, BHD05_13225; 2-oxoisovalerate dehydrogenase E1 component: BHD05_12675, BHD05_14875.
2-(alpha-Hydroxypropyl)thiamine diphosphate <=> Enzyme N6-(S-propyldihydrolipoyl)lysine. 2-(alpha-Hydroxypropyl)thiamine diphosphate + Enzyme N6-(lipoyl)lysine <=> Enzyme N6-(S-propyldihydrolipoyl)lysine + Thiamin diphosphate (R10997, EC 1.2.4.4). Catalysed by 2-oxoisovalerate dehydrogenase E1 component subunit alpha: BHD05_02070, BHD05_13230; 2-oxoisovalerate dehydrogenase E1 component subunit beta: BHD05_02075, BHD05_13225; 2-oxoisovalerate dehydrogenase E1 component: BHD05_12675, BHD05_14875.
(S)-3-Methyl-2-oxopentanoic acid <=> L-Isoleucine. L-Isoleucine + NAD+ + H2O <=> (S)-3-Methyl-2-oxopentanoic acid + Ammonia + NADH + H+ (R02196, EC 1.4.1.9). Catalysed by leucine dehydrogenase: BHD05_14790.
(S)-3-Methyl-2-oxopentanoic acid <=> [Dihydrolipoyllysine-residue (2-methylpropanoyl)transferase] S-(2-methylbutanoyl)dihydrolipoyllysine. (S)-3-Methyl-2-oxopentanoic acid + Enzyme N6-(lipoyl)lysine <=> [Dihydrolipoyllysine-residue (2-methylpropanoyl)transferase] S-(2-methylbutanoyl)dihydrolipoyllysine + CO2 (R04225, EC 1.2.4.4). Catalysed by 2-oxoisovalerate dehydrogenase E1 component subunit alpha: BHD05_02070, BHD05_13230; 2-oxoisovalerate dehydrogenase E1 component subunit beta: BHD05_02075, BHD05_13225; 2-oxoisovalerate dehydrogenase E1 component: BHD05_12675, BHD05_14875.
(S)-2-Methylbutanoyl-CoA <=> [Dihydrolipoyllysine-residue (2-methylpropanoyl)transferase] S-(2-methylbutanoyl)dihydrolipoyllysine. (S)-2-Methylbutanoyl-CoA + Enzyme N6-(dihydrolipoyl)lysine <=> CoA + [Dihydrolipoyllysine-residue (2-methylpropanoyl)transferase] S-(2-methylbutanoyl)dihydrolipoyllysine (R03174, EC 2.3.1.168). Catalysed by 2-oxoisovalerate dehydrogenase E2 component (dihydrolipoyl transacylase): BHD05_02080, BHD05_13220.
alpha-D-Glucose <=> D-Fructose (R00878, EC 5.3.1.5). Catalysed by xylose isomerase: BHD05_00555.
D-Fructose 1-phosphate <=> Glycerone phosphate. D-Fructose 1-phosphate <=> Glycerone phosphate + D-Glyceraldehyde (R02568, EC 4.1.2.13). Catalysed by fructose-bisphosphate aldolase, class II: BHD05_06700.
D-Fructose 1-phosphate <=> D-Fructose 1,6-bisphosphate. ATP + D-Fructose 1-phosphate <=> ADP + D-Fructose 1,6-bisphosphate (R13203, EC 2.7.1.56). Catalysed by 1-phosphofructokinase: BHD05_06070.
D-Fructose <=> D-Fructose 1-phosphate. Protein N(pi)-phospho-L-histidine + D-Fructose <=> Protein histidine + D-Fructose 1-phosphate (R03232, EC 2.7.1.202). Catalysed by fructose PTS system EIIBC or EIIC component: BHD05_06065.
alpha-D-Glucose <=> beta-D-Glucose (R01602, EC 5.1.3.3). Catalysed by aldose 1-epimerase: BHD05_05220.
beta-D-Glucose <=> beta-D-Glucose 6-phosphate. ATP + beta-D-Glucose <=> ADP + beta-D-Glucose 6-phosphate (R01600, EC 2.7.1.2). Catalysed by glucokinase: BHD05_13705; glucokinase: BHD05_11670.
beta-D-Glucose <=> beta-D-Glucose 6-phosphate. Polyphosphate + beta-D-Glucose <=> Polyphosphate + beta-D-Glucose 6-phosphate (R02187, EC 2.7.1.63). Catalysed by polyphosphate glucokinase: BHD05_09895.
alpha-D-Glucose <=> Dextrin. Dextrin + H2O <=> D-Glucose + Dextrin (R01791, EC 3.2.1.10). Catalysed by oligo-1,6-glucosidase: BHD05_12290.
CTP <=> CMP. CTP + H2O <=> CMP + Diphosphate (R00515, EC 3.6.1.-). Catalysed by nucleoside triphosphate pyrophosphatase: BHD05_00050.
CMP <=> Cytidine. CMP + H2O <=> Cytidine + Orthophosphate (R00511, EC 3.1.3.5). Catalysed by 5'-nucleotidase: BHD05_02920, BHD05_03330; 5'-nucleotidase: BHD05_02870.
Cytidine <=> Uridine. Cytidine + H2O <=> Uridine + Ammonia (R01878, EC 3.5.4.5). Catalysed by cytidine deaminase: BHD05_00140.
Uridine <=> Uracil. Uridine + H2O <=> Uracil + D-Ribose (R01080, EC 3.2.2.3). Catalysed by inosine/uridine nucleosidase: rihB.
Uracil <=> Pseudouridine 5'-phosphate. Uracil + D-Ribose 5-phosphate <=> Pseudouridine 5'-phosphate + H2O (R01055, EC 4.2.1.70). Catalysed by pseudouridylate synthase: BHD05_01015.
CMP <=> Cytidine. ATP + Cytidine <=> ADP + CMP (R00513, EC 2.7.1.48). Catalysed by uridine kinase: BHD05_08680.
CMP <=> Cytidine. UTP + Cytidine <=> UDP + CMP (R00516). Catalysed by uridine kinase: BHD05_08680.
CMP <=> Cytidine. GTP + Cytidine <=> GDP + CMP (R00517, EC 2.7.1.48). Catalysed by uridine kinase: BHD05_08680.
CMP <=> Cytidine. dATP + Cytidine <=> dADP + CMP (R01548). Catalysed by uridine kinase: BHD05_08680.
CMP <=> Cytidine. dGTP + Cytidine <=> dGDP + CMP (R02091). Catalysed by uridine kinase: BHD05_08680.
CMP <=> Cytidine. dCTP + Cytidine <=> dCDP + CMP (R02371). Catalysed by uridine kinase: BHD05_08680.
CMP <=> Cytidine. dUTP + Cytidine <=> dUDP + CMP (R02372). Catalysed by uridine kinase: BHD05_08680.
CDP <=> CMP. ATP + CMP <=> ADP + CDP (R00512, EC 2.7.4.25). Catalysed by CMP/dCMP kinase: BHD05_12800.
dCTP <=> dUTP. dCTP + H2O <=> dUTP + Ammonia (R02325, EC 3.5.4.13). Catalysed by dCTP deaminase: BHD05_02570.
dUDP <=> dUMP. ATP + dUMP <=> ADP + dUDP (R02098, EC 2.7.4.9). Catalysed by dTMP kinase: BHD05_00370.
L-Serine <=> Dehydroalanine. L-Serine <=> Dehydroalanine + H2O (R00590, EC 4.3.1.17). Catalysed by L-serine dehydratase: BHD05_05070.
L-Serine <=> L-Cysteine. L-Serine + Hydrogen sulfide <=> L-Cysteine + H2O (R00891, EC 4.2.1.22). Catalysed by cystathionine beta-synthase: BHD05_00610.
L-Serine <=> 5,10-Methylenetetrahydromethanopterin. L-Serine + 5,6,7,8-Tetrahydromethanopterin <=> 5,10-Methylenetetrahydromethanopterin + Glycine + H2O (R09099, EC 2.1.2.1). Catalysed by glycine hydroxymethyltransferase: BHD05_05135.
Chitin <=> N-Acetyl-D-glucosamine. Chitin + H2O <=> N-Acetyl-D-glucosamine + Chitin (R01206, EC 3.2.1.14). Catalysed by chitinase: BHD05_12780.
Chitin <=> Chitobiose. Chitin + H2O <=> Chitobiose + Chitin (R02334, EC 3.2.1.14). Catalysed by chitinase: BHD05_12780.
Uroporphyrinogen I <=> Coproporphyrinogen I. Uroporphyrinogen I <=> Coproporphyrinogen I + 4 CO2 (R04972, EC 4.1.1.37). Catalysed by uroporphyrinogen decarboxylase: BHD05_01630.
Protoporphyrin <=> Magnesium protoporphyrin. ATP + Protoporphyrin + Magnesium cation + H2O <=> ADP + Orthophosphate + Magnesium protoporphyrin + 2 H+ (R03877, EC 6.6.1.1). Catalysed by magnesium chelatase subunit I: BHD05_11070.
Heme <=> Heme O. Heme + H2O + trans,trans-Farnesyl diphosphate <=> Heme O + Diphosphate (R07411, EC 2.5.1.141). Catalysed by heme o synthase: BHD05_10695.
Heme O <=> Heme A. Heme O + H2O + 2 Acceptor <=> Heme A + 2 Reduced acceptor (R07412, EC 1.17.99.9). Catalysed by heme a synthase: BHD05_10700.
Hydroxyproline <=> L-1-Pyrroline-3-hydroxy-5-carboxylate. Hydroxyproline + NAD+ <=> L-1-Pyrroline-3-hydroxy-5-carboxylate + NADH + H+ (R03291, EC 1.5.1.2). Catalysed by pyrroline-5-carboxylate reductase: BHD05_00965.
Hydroxyproline <=> L-1-Pyrroline-3-hydroxy-5-carboxylate. Hydroxyproline + NADP+ <=> L-1-Pyrroline-3-hydroxy-5-carboxylate + NADPH + H+ (R03293, EC 1.5.1.2). Catalysed by pyrroline-5-carboxylate reductase: BHD05_00965.
L-Proline <=> D-Proline (R01255, EC 5.1.1.4). Catalysed by proline racemase: BHD05_04385, BHD05_04440.
alpha-D-Ribose 1-phosphate <=> D-Ribose 5-phosphate (R01057, EC 5.4.2.2). Catalysed by phosphoglucomutase: BHD05_01090.
UMP <=> UTP. UTP + H2O <=> UMP + Diphosphate (R00662, EC 3.6.1.-). Catalysed by nucleoside triphosphate pyrophosphatase: BHD05_00050.
UMP <=> Uridine. UMP + H2O <=> Uridine + Orthophosphate (R00963, EC 3.1.3.5). Catalysed by 5'-nucleotidase: BHD05_02920, BHD05_03330; 5'-nucleotidase: BHD05_02870.
UMP <=> Uracil. UMP + Diphosphate <=> Uracil + 5-Phospho-alpha-D-ribose 1-diphosphate (R00966, EC 2.4.2.9). Catalysed by uracil phosphoribosyltransferase: BHD05_00985; pyrimidine operon attenuation protein / uracil phosphoribosyltransferase: BHD05_10415.
UMP <=> Uridine. UTP + Uridine <=> UDP + UMP (R00967). Catalysed by uridine kinase: BHD05_08680.
UMP <=> Uridine. GTP + Uridine <=> GDP + UMP (R00968, EC 2.7.1.48). Catalysed by uridine kinase: BHD05_08680.
UMP <=> Uridine. ITP + Uridine <=> IDP + UMP (R00970). Catalysed by uridine kinase: BHD05_08680.
UMP <=> Uridine. dGTP + Uridine <=> dGDP + UMP (R01880). Catalysed by uridine kinase: BHD05_08680.
UMP <=> Uridine. dTTP + Uridine <=> dTDP + UMP (R02097). Catalysed by uridine kinase: BHD05_08680.
UMP <=> Uridine. dCTP + Uridine <=> dCDP + UMP (R02327). Catalysed by uridine kinase: BHD05_08680.
UMP <=> Uridine. dUTP + Uridine <=> dUDP + UMP (R02332). Catalysed by uridine kinase: BHD05_08680.
Thiamin diphosphate <=> Thiamin triphosphate. Thiamin diphosphate + ADP <=> Thiamin triphosphate + AMP (R11319, EC 2.7.4.3). Catalysed by adenylate kinase: BHD05_04745.
Inositol 1-phosphate <=> myo-Inositol. Inositol 1-phosphate + H2O <=> myo-Inositol + Orthophosphate (R01185, EC 3.1.3.25). Catalysed by myo-inositol-1(or 4)-monophosphatase: BHD05_00810.
4-Hydroxybenzoate <=> 3,4-Dihydroxybenzoate. 4-Hydroxybenzoate + Oxygen + NADPH + H+ <=> 3,4-Dihydroxybenzoate + NADP+ + H2O (R01298, EC 1.14.13.2). Catalysed by p-hydroxybenzoate 3-monooxygenase: BHD05_03955.
2-Polyprenyl-6-methoxy-1,4-benzoquinone <=> 2-Polyprenyl-3-methyl-6-methoxy-1,4-benzoquinone. 2-Polyprenyl-6-methoxy-1,4-benzoquinone + S-Adenosyl-L-methionine <=> 2-Polyprenyl-3-methyl-6-methoxy-1,4-benzoquinone + S-Adenosyl-L-homocysteine (R08774). Catalysed by demethylmenaquinone methyltransferase / 2-methoxy-6-polyprenyl-1,4-benzoquinol methylase: BHD05_00850.
Links Ubiquinol and Ubiquinone. 2 Ubiquinol + Oxygen + 4 H+ <=> 2 Ubiquinone + 2 H2O + 4 H+ (R11325, EC 7.1.1.7). Catalysed by cytochrome bd ubiquinol oxidase subunit I: BHD05_05810; cytochrome bd ubiquinol oxidase subunit II: BHD05_05815.
meso-2,6-Diaminoheptanedioate <=> UDP-N-acetylmuramoyl-L-alanyl-gamma-D-glutamyl-meso-2,6-diaminopimelate. ATP + UDP-N-acetylmuramoyl-L-alanyl-D-glutamate + meso-2,6-Diaminoheptanedioate <=> ADP + Orthophosphate + UDP-N-acetylmuramoyl-L-alanyl-gamma-D-glutamyl-meso-2,6-diaminopimelate (R02788, EC 6.3.2.13). Catalysed by UDP-N-acetylmuramoyl-L-alanyl-D-glutamate--2,6-diaminopimelate ligase: BHD05_11610.
UDP-N-acetylmuramoyl-L-alanyl-gamma-D-glutamyl-meso-2,6-diaminopimelate <=> UDP-N-acetylmuramoyl-L-alanyl-D-glutamyl-6-carboxy-L-lysyl-D-alanyl-D-alanine. ATP + UDP-N-acetylmuramoyl-L-alanyl-gamma-D-glutamyl-meso-2,6-diaminopimelate + D-Alanyl-D-alanine <=> ADP + Orthophosphate + UDP-N-acetylmuramoyl-L-alanyl-D-glutamyl-6-carboxy-L-lysyl-D-alanyl-D-alanine (R04617, EC 6.3.2.10). Catalysed by UDP-N-acetylmuramoyl-tripeptide--D-alanyl-D-alanine ligase: BHD05_11605.
UDP-N-acetylmuramoyl-L-alanyl-D-glutamyl-6-carboxy-L-lysyl-D-alanyl-D-alanine <=> Undecaprenyl-diphospho-N-acetylmuramoyl-L-alanyl-D-glutamyl-meso-2,6-diaminopimeloyl-D-alanyl-D-alanine. UDP-N-acetylmuramoyl-L-alanyl-D-glutamyl-6-carboxy-L-lysyl-D-alanyl-D-alanine + di-trans,poly-cis-Undecaprenyl phosphate <=> UMP + Undecaprenyl-diphospho-N-acetylmuramoyl-L-alanyl-D-glutamyl-meso-2,6-diaminopimeloyl-D-alanyl-D-alanine (R05630, EC 2.7.8.13). Catalysed by phospho-N-acetylmuramoyl-pentapeptide-transferase: BHD05_11600.
Undecaprenyl-diphospho-N-acetylmuramoyl-L-alanyl-D-glutamyl-meso-2,6-diaminopimeloyl-D-alanyl-D-alanine <=> Undecaprenyl-diphospho-N-acetylmuramoyl-(N-acetylglucosamine)-L-alanyl-D-glutamyl-meso-2,6-diaminopimeloyl-D-alanyl-D-alanine. Undecaprenyl-diphospho-N-acetylmuramoyl-L-alanyl-D-glutamyl-meso-2,6-diaminopimeloyl-D-alanyl-D-alanine + UDP-N-acetyl-alpha-D-glucosamine <=> Undecaprenyl-diphospho-N-acetylmuramoyl-(N-acetylglucosamine)-L-alanyl-D-glutamyl-meso-2,6-diaminopimeloyl-D-alanyl-D-alanine + UDP (R05032, EC 2.4.1.227). Catalysed by UDP-N-acetylglucosamine--N-acetylmuramyl-(pentapeptide) pyrophosphoryl-undecaprenol N-acetylglucosamine transferase: BHD05_11585.
Sucrose <=> D-Glucose + D-Fructose. Sucrose + H2O <=> D-Fructose + D-Glucose (R00801, EC 3.2.1.10, 3.2.1.20, 3.2.1.26). Catalysed by oligo-1,6-glucosidase: BHD05_12290; alpha-glucosidase: BHD05_00800, BHD05_09725; beta-fructofuranosidase: BHD05_02540.
D-Glucose <=> Sucrose. D-Glucose + Levan <=> Sucrose + Levan (R05140, EC 2.4.1.10). Catalysed by levansucrase: BHD05_02545.
Sucrose <=> D-Fructose. Sucrose + Amylose <=> D-Fructose + Amylose (R01823, EC 2.4.1.4). Catalysed by amylosucrase: BHD05_08740.
UDP-glucose <=> alpha,alpha'-Trehalose 6-phosphate. UDP-glucose + alpha-D-Glucose 6-phosphate <=> UDP + alpha,alpha'-Trehalose 6-phosphate (R02737, EC 2.4.1.15). Catalysed by trehalose 6-phosphate synthase: BHD05_15060.
alpha,alpha'-Trehalose 6-phosphate <=> alpha,alpha-Trehalose. alpha,alpha'-Trehalose 6-phosphate + H2O <=> alpha,alpha-Trehalose + Orthophosphate (R02778, EC 3.1.3.12). Catalysed by trehalose 6-phosphate phosphatase: BHD05_15055.
Cellobiose <=> D-Glucose. Cellobiose + H2O <=> 2 D-Glucose (R00306, EC 3.2.1.21). Catalysed by beta-glucosidase: BHD05_00545, BHD05_01120, BHD05_06490.
Cellodextrin <=> Cellobiose. Cellodextrin + (n-2) H2O <=> (n-2) D-Glucose + Cellobiose (R02887, EC 3.2.1.21). Catalysed by beta-glucosidase: BHD05_00545, BHD05_01120, BHD05_06490.
beta-D-Glucoside <=> D-Glucose. beta-D-Glucoside + H2O <=> D-Glucose + ROH (R03527, EC 3.2.1.21). Catalysed by beta-glucosidase: BHD05_00545, BHD05_01120, BHD05_06490.
D-Glucuronolactone <=> D-Glucarate. D-Glucuronolactone + NAD+ + 2 H2O <=> D-Glucarate + NADH + H+ (R02957, EC 1.2.1.3). Catalysed by aldehyde dehydrogenase (NAD+): BHD05_01710, BHD05_13690.
L-Xylulose <=> L-Xylulose 1-phosphate. ATP + L-Xylulose <=> ADP + L-Xylulose 1-phosphate (R01902, EC 2.7.1.5). Catalysed by rhamnulokinase: BHD05_01250.
L-Arabinose <=> L-Ribulose (R01761, EC 5.3.1.4). Catalysed by L-arabinose isomerase: BHD05_00585, BHD05_01235.
O-Succinyl-L-homoserine <=> 2-Oxobutanoate. O-Succinyl-L-homoserine + H2O <=> 2-Oxobutanoate + Succinate + Ammonia (R00999, EC 2.5.1.48). Catalysed by cystathionine gamma-synthase: BHD05_00605.
O-Succinyl-L-homoserine <=> L-Homocysteine. O-Succinyl-L-homoserine + Hydrogen sulfide <=> L-Homocysteine + Succinate (R01288, EC 2.5.1.48). Catalysed by cystathionine gamma-synthase: BHD05_00605.
Indole-3-acetaldehyde <=> Indole-3-acetate. Indole-3-acetaldehyde + NAD+ + H2O <=> Indole-3-acetate + NADH + H+ (R02678, EC 1.2.1.3). Catalysed by aldehyde dehydrogenase (NAD+): BHD05_01710, BHD05_13690.
(Indol-3-yl)acetamide <=> Indole-3-acetate. (Indol-3-yl)acetamide + H2O <=> Indole-3-acetate + Ammonia (R03096, EC 3.5.1.4). Catalysed by amidase: BHD05_06500, BHD05_07695.
L-Formylkynurenine <=> Formylanthranilate. L-Formylkynurenine + H2O <=> Formylanthranilate + L-Alanine (R03936, EC 3.7.1.3). Catalysed by kynureninase: BHD05_01410.
Anthranilate <=> L-Kynurenine. L-Kynurenine + H2O <=> Anthranilate + L-Alanine (R00987, EC 3.7.1.3). Catalysed by kynureninase: BHD05_01410.
3-Hydroxyanthranilate <=> Cinnavalininate. 2 3-Hydroxyanthranilate + 4 Oxygen <=> Cinnavalininate + 2 Superoxide + 2 Hydrogen peroxide + 2 H+ (R02670, EC 1.11.1.6). Catalysed by catalase: BHD05_02960.
Nicotinate D-ribonucleotide <=> Nicotinate. Nicotinate D-ribonucleotide + Diphosphate + ADP + Orthophosphate <=> Nicotinate + 5-Phospho-alpha-D-ribose 1-diphosphate + ATP + H2O + H+ (R01724, EC 6.3.4.21). Catalysed by nicotinate phosphoribosyltransferase: BHD05_07350.
Nicotinate <=> Nicotinamide. Nicotinamide + H2O <=> Nicotinate + Ammonia (R01268, EC 3.5.1.19). Catalysed by nicotinamidase/pyrazinamidase: BHD05_00325.
Nicotinate D-ribonucleotide <=> Deamino-NAD+. Deamino-NAD+ + H2O <=> AMP + Nicotinate D-ribonucleotide (R03004, EC 3.6.1.22). Catalysed by NAD+ diphosphatase: BHD05_07020.
Nicotinate D-ribonucleotide <=> Nicotinate D-ribonucleoside. Nicotinate D-ribonucleotide + H2O <=> Nicotinate D-ribonucleoside + Orthophosphate (R03346, EC 3.1.3.5). Catalysed by 5'-nucleotidase: BHD05_02920, BHD05_03330; 5'-nucleotidase: BHD05_02870.
Nicotinate D-ribonucleoside <=> Nicotinate. Nicotinate D-ribonucleoside + Orthophosphate <=> Nicotinate + alpha-D-Ribose 1-phosphate + H+ (R02295, EC 2.4.2.1). Catalysed by purine-nucleoside phosphorylase: BHD05_00080.
NAD+ <=> NADP+. NADPH + NAD+ + H+ <=> NADP+ + NADH + H+ (R13176, EC 7.1.1.1). Catalysed by proton-translocating NAD(P)+ transhydrogenase subunit alpha: BHD05_11990, BHD05_11995; proton-translocating NAD(P)+ transhydrogenase subunit beta: BHD05_11985.
dGDP <=> dGTP. dGTP + Pyruvate <=> dGDP + Phosphoenolpyruvate (R01858, EC 2.7.1.40). Catalysed by pyruvate kinase: BHD05_10560.
dGDP <=> dGMP. ATP + dGMP <=> ADP + dGDP (R02090, EC 2.7.4.8). Catalysed by guanylate kinase: BHD05_10450.
dCDP <=> dCMP. ATP + dCMP <=> ADP + dCDP (R01665, EC 2.7.4.25). Catalysed by CMP/dCMP kinase: BHD05_12800.
4-Methyl-2-oxopentanoate <=> L-Leucine. L-Leucine + H2O + NAD+ <=> 4-Methyl-2-oxopentanoate + Ammonia + NADH + H+ (R01088, EC 1.4.1.9). Catalysed by leucine dehydrogenase: BHD05_14790.
Links Enzyme N6-(lipoyl)lysine + 4-Methyl-2-oxopentanoate and [Dihydrolipoyllysine-residue (2-methylpropanoyl)transferase] S-(3-methylbutanoyl)dihydrolipoyllysine. 4-Methyl-2-oxopentanoate + Enzyme N6-(lipoyl)lysine <=> [Dihydrolipoyllysine-residue (2-methylpropanoyl)transferase] S-(3-methylbutanoyl)dihydrolipoyllysine + CO2 (R01702, EC 1.2.4.4). Catalysed by 2-oxoisovalerate dehydrogenase E1 component subunit alpha: BHD05_02070, BHD05_13230; 2-oxoisovalerate dehydrogenase E1 component subunit beta: BHD05_02075, BHD05_13225; 2-oxoisovalerate dehydrogenase E1 component: BHD05_12675, BHD05_14875.
L-Alanine <=> Pyruvate. L-Alanine + NAD+ + H2O <=> Pyruvate + Ammonia + NADH + H+ (R00396, EC 1.4.1.1). Catalysed by alanine dehydrogenase: BHD05_02415.
L-Alanine <=> D-Alanine (R00401, EC 5.1.1.1). Catalysed by alanine racemase: BHD05_04855, BHD05_10030, BHD05_10035.
2,3-Dihydroxytoluene <=> 2-Hydroxy-6-keto-2,4-heptadienoate. 2,3-Dihydroxytoluene + Oxygen <=> 2-Hydroxy-6-keto-2,4-heptadienoate (R04089, EC 1.13.11.2). Catalysed by catechol 2,3-dioxygenase: BHD05_02995.
4-Guanidinobutanamide <=> 4-Guanidinobutanoate. 4-Guanidinobutanamide + H2O <=> 4-Guanidinobutanoate + Ammonia (R03180, EC 3.5.1.4). Catalysed by amidase: BHD05_06500, BHD05_07695.
4-Guanidinobutanoate <=> 4-Aminobutanoate. 4-Guanidinobutanoate + H2O <=> 4-Aminobutanoate + Urea (R01990, EC 3.5.3.7). Catalysed by guanidinobutyrase: BHD05_04495.
Indole <=> L-Tryptophan. L-Serine + Indole <=> L-Tryptophan + H2O (R00674, EC 4.2.1.20). Catalysed by tryptophan synthase alpha chain: BHD05_10540; tryptophan synthase beta chain: BHD05_10535.
Pyridoxal phosphate <=> Pyridoxamine phosphate. Pyridoxamine phosphate + H2O + Oxygen <=> Pyridoxal phosphate + Ammonia + Hydrogen peroxide (R00277, EC 1.4.3.5). Catalysed by pyridoxamine 5'-phosphate oxidase: BHD05_00665, BHD05_08260.
D-Gluconic acid <=> 6-Phospho-D-gluconate. ATP + D-Gluconic acid <=> ADP + 6-Phospho-D-gluconate (R01737, EC 2.7.1.12). Catalysed by gluconokinase: BHD05_06290, BHD05_06315.
Thymine <=> Thymidine. Thymidine + Orthophosphate <=> Thymine + 2-Deoxy-D-ribose 1-phosphate (R01570, EC 2.4.2.4). Catalysed by thymidine phosphorylase: BHD05_00135.
Thymidine <=> dTMP. ATP + Thymidine <=> ADP + dTMP (R01567, EC 2.7.1.21). Catalysed by thymidine kinase: BHD05_00430.
dTTP <=> dTMP. dTTP + H2O <=> dTMP + Diphosphate (R11323, EC 3.6.1.-). Catalysed by nucleoside triphosphate pyrophosphatase: BHD05_00050.
Thymidine <=> dTMP. dTMP + H2O <=> Thymidine + Orthophosphate (R01569, EC 3.1.3.5). Catalysed by 5'-nucleotidase: BHD05_02920, BHD05_03330; 5'-nucleotidase: BHD05_02870.
3-Oxopimeloyl-CoA <=> Glutaryl-CoA. 3-Oxopimeloyl-CoA + CoA <=> Glutaryl-CoA + Acetyl-CoA (R05586, EC 2.3.1.16). Catalysed by acetyl-CoA acyltransferase: BHD05_05915, BHD05_10110.
Biotin <=> Biotinyl-5'-AMP. ATP + Biotin <=> Diphosphate + Biotinyl-5'-AMP (R01074, EC 6.3.4.15). Catalysed by BirA family transcriptional regulator, biotin operon repressor / biotin---[acetyl-CoA-carboxylase] ligase: BHD05_00015.
Biotinyl-5'-AMP <=> Holo-[carboxylase]. Biotinyl-5'-AMP + Apo-[carboxylase] <=> AMP + Holo-[carboxylase] (R05145, EC 6.3.4.15). Catalysed by BirA family transcriptional regulator, biotin operon repressor / biotin---[acetyl-CoA-carboxylase] ligase: BHD05_00015.
Allantoate <=> (S)-Ureidoglycine. Allantoate + H2O <=> (S)-Ureidoglycine + Ammonia + CO2 (R02423, EC 3.5.3.9). Catalysed by allantoate deiminase: BHD05_06510.
HCO3- <=> CO2. HCO3- + H+ <=> CO2 + H2O (R10092, EC 4.2.1.1). Catalysed by carbonic anhydrase: BHD05_06670, BHD05_11065.
(S)-Ureidoglycine <=> Glycine. (S)-Ureidoglycine + Glyoxylate <=> Glycine + Oxalureate (R10908, EC 2.6.1.112). Catalysed by (S)-ureidoglycine---glyoxylate transaminase: BHD05_06505.
ADP-glucose <=> alpha-Maltose 1-phosphate. ADP-glucose + D-Glucose 1-phosphate <=> ADP + alpha-Maltose 1-phosphate (R11530, EC 2.4.1.342). Catalysed by alpha-maltose-1-phosphate synthase: BHD05_10765.
alpha-Maltose 1-phosphate <=> Amylose. alpha-Maltose 1-phosphate + Amylose(n) <=> Orthophosphate + Amylose(n+2) (R09994, EC 2.4.99.16). Catalysed by starch synthase (maltosyl-transferring): BHD05_14290.
Starch <=> Dextrin. Starch <=> Dextrin + Maltose (R02112, EC 3.2.1.1). Catalysed by maltose alpha-D-glucosyltransferase / alpha-amylase: BHD05_10785.
Maltodextrin <=> Maltose. Maltodextrin + H2O <=> Maltose (R11262, EC 3.2.1.1). Catalysed by maltose alpha-D-glucosyltransferase / alpha-amylase: BHD05_10785.
Maltose <=> D-Glucose. Maltose + H2O <=> 2 D-Glucose (R00028, EC 3.2.1.20). Catalysed by alpha-glucosidase: BHD05_00800, BHD05_09725.
Maltose <=> alpha,alpha-Trehalose (R01557, EC 5.4.99.16). Catalysed by maltose alpha-D-glucosyltransferase / alpha-amylase: BHD05_10785.
Maltose <=> D-Glucose. Amylose + n D-Glucose <=> n Maltose (R05196, EC 2.4.1.25). Catalysed by 4-alpha-glucanotransferase: BHD05_11915.
Maltose <=> alpha-Maltose 1-phosphate. ATP + Maltose <=> ADP + alpha-Maltose 1-phosphate (R09945, EC 2.7.1.175). Catalysed by maltokinase: BHD05_13645.
Naringenin <=> Naringenin 7-O-beta-D-glucoside. Naringenin 7-O-beta-D-glucoside + H2O <=> Naringenin + beta-D-Glucose (R13081, EC 3.2.1.21). Catalysed by beta-glucosidase: BHD05_00545, BHD05_01120, BHD05_06490.
(S)-4-Hydroxymandelonitrile <=> Dhurrin. Dhurrin + H2O <=> (S)-4-Hydroxymandelonitrile + beta-D-Glucose (R10035, EC 3.2.1.21). Catalysed by beta-glucosidase: BHD05_00545, BHD05_01120, BHD05_06490.
Formaldehyde <=> Formate. Formaldehyde + NAD+ + H2O <=> Formate + NADH + H+ (R00604, EC 1.2.1.46). Catalysed by glutathione-independent formaldehyde dehydrogenase: BHD05_10165.
